Phosphatidylcholine biosynthesis PC(12:0/18:1(11Z)) (PW002826)

Organism: Saccharomyces cerevisiae S288C
Source: YMDB

Reactions of these enzymes among the pathway's metabolites:
1. PE(12:0/18:1(11Z)) + S-Adenosylmethionine => PE-NMe(12:0/18:1(11Z)) + Hydrogen Ion + S-Adenosylhomocysteine; enzyme: Phosphatidylethanolamine N-methyltransferase (PEM1)
2. PE-NMe(12:0/18:1(11Z)) + S-Adenosylmethionine => PE-NMe2(12:0/18:1(11Z)) + S-Adenosylhomocysteine + Hydrogen Ion; enzyme: Methylene-fatty-acyl-phospholipid synthase (OPI3)
3. PE-NMe2(12:0/18:1(11Z)) + S-Adenosylmethionine => S-Adenosylhomocysteine + Hydrogen Ion + PC(12:0/18:1(11Z)); enzyme: Methylene-fatty-acyl-phospholipid synthase (OPI3)
4. PE-NMe(12:0/18:1(11Z)) + S-Adenosyl-L-methionine => PE-NMe2(12:0/18:1(11Z)) + S-Adenosylhomocysteine + hydron; enzyme: Methylene-fatty-acyl-phospholipid synthase (OPI3)

Proteins:
Phosphatidylethanolamine N-methyltransferase (PEM1, YGR157W, P05374); Methylene-fatty-acyl-phospholipid synthase (OPI3, YJR073C, P05375)

Metabolites:
S-Adenosylhomocysteine; S-Adenosylmethionine; S-Adenosyl-L-methionine; hydron; PA(16:0/16:1(9Z)); PC(12:0/18:1(11Z)); PE-NMe2(12:0/18:1(11Z)); PE-NMe(12:0/18:1(11Z)); PE(12:0/18:1(11Z))